One subsystem of Stanieria-Cyanosphaera (paromita98/RECONSTRUCTION-OF-GENOME-SCALE-METABOLIC-MODEL), a genome-scale metabolic model of Stanieria cyanosphaera: 25 reactions and 8 genes.

- NADP + R-3-hydroxypalmitoyl-acyl-carrierprotein- <=> H+ + NADPH + 3-oxohexadecanoyl-acp in the cytosol. (3R)-3-Hydroxypalmitoyl-[acyl-carrier-protein]:NADP+ oxidoreductase (EC 2.3.1.86), encoded by NC_019748_1_245773_247245 or NC_019748_1_2458423_2459154.
- NADP + D-3-Hydroxyhexanoyl-[acp] <=> H+ + NADPH + 3-Oxohexanoyl-[acp] in the cytosol. (3R)-3-Hydroxyhexanoyl-[acyl-carrier-protein]:NADP+ oxidoreductase (EC 2.3.1.86), encoded by NC_019748_1_245773_247245 or NC_019748_1_2458423_2459154.
- NADP + (R)-3-Hydroxybutanoyl-[acyl-carrier protein] <=> H+ + NADPH + Acetoacetyl-ACP in the cytosol. (3R)-3-Hydroxybutanoyl-[acyl-carrier protein]:NADP+ oxidoreductase (EC 2.3.1.86), encoded by NC_019748_1_245773_247245 or NC_019748_1_2458423_2459154.
- NADP + D-3-Hydroxydodecanoyl-[acp] <=> H+ + NADPH + 3-oxododecanoyl-acp in the cytosol. (3R)-3-Hydroxydodecanoyl-[acyl-carrier-protein]:NADP+ oxidoreductase (EC 2.3.1.86), encoded by NC_019748_1_245773_247245 or NC_019748_1_2458423_2459154.
- NADP + (R)-3-Hydroxyoctanoyl-[acyl-carrier protein] <=> H+ + NADPH + 3-oxooctanoyl-acp in the cytosol. (3R)-3-Hydroxyoctanoyl-[acyl-carrier-protein]:NADP+ oxidoreductase (EC 2.3.1.86), encoded by NC_019748_1_245773_247245 or NC_019748_1_2458423_2459154.
- NADP + HMA <=> H+ + NADPH + 3-oxotetradecanoyl-acp in the cytosol. (3R)-3-Hydroxytetradecanoyl-[acyl-carrier-protein]:NADP+ oxidoreductase (EC 2.3.1.86), encoded by NC_019748_1_245773_247245 or NC_019748_1_2458423_2459154.
- H+ + Octanoyl-ACP + Malonyl-acyl-carrierprotein- => CO2 + 3-oxodecanoyl-acp + ACP in the cytosol. Octanoyl-[acyl-carrier protein]:malonyl-[acyl-carrier-protein] C-acyltransferase (decarboxylating) (EC 2.3.1.179, 2.3.1.41), encoded by NC_019748_1_1023802_1025031 or NC_019748_1_1466437_1467402 or NC_019748_1_245773_247245.
- H+ + NADPH + 3-oxodecanoyl-acp => NADP + (R)-3-Hydroxydecanoyl-[acyl-carrier protein] in the cytosol. (3R)-3-Hydroxydecanoyl-[acyl-carrier-protein]:NADP+ oxidoreductase (EC 2.3.1.86), encoded by NC_019748_1_245773_247245 or NC_019748_1_2458423_2459154.
- H+ + Myristoyl-ACP + Malonyl-acyl-carrierprotein- => CO2 + 3-oxohexadecanoyl-acp + ACP in the cytosol. Tetradecanoyl-[acyl-carrier protein]:malonyl-[acyl-carrier-protein] C-acyltransferase (decarboxylating) (EC 2.3.1.179, 2.3.1.41), encoded by NC_019748_1_1023802_1025031 or NC_019748_1_1466437_1467402 or NC_019748_1_245773_247245.
- H+ + Dodecanoyl-ACP + Malonyl-acyl-carrierprotein- => CO2 + 3-oxotetradecanoyl-acp + ACP in the cytosol. dodecanoyl-[acyl-carrier-protein]:malonyl-[acyl-carrier-protein] C-acyltransferase (decarboxylating) (EC 2.3.1.179, 2.3.1.41), encoded by NC_019748_1_1023802_1025031 or NC_019748_1_1466437_1467402 or NC_019748_1_245773_247245.
- H+ + Butyryl-ACP + Malonyl-acyl-carrierprotein- => CO2 + 3-Oxohexanoyl-[acp] + ACP in the cytosol. butyryl-[acyl-carrier protein]:malonyl-[acyl-carrier-protein] C-acyltransferase (decarboxylating) (EC 2.3.1.179, 2.3.1.41), encoded by NC_019748_1_1023802_1025031 or NC_019748_1_1466437_1467402 or NC_019748_1_245773_247245.
- H+ + Malonyl-acyl-carrierprotein- + Acetyl-ACP => CO2 + Acetoacetyl-ACP + ACP in the cytosol. Acyl-[acyl-carrier-protein]:malonyl-[acyl-carrier-protein] C-acyltransferase (decarboxylating) (EC 2.3.1.179, 2.3.1.41), encoded by NC_019748_1_1023802_1025031 or NC_019748_1_1466437_1467402 or NC_019748_1_245773_247245.
- H+ + Decanoyl-ACP + Malonyl-acyl-carrierprotein- => CO2 + 3-oxododecanoyl-acp + ACP in the cytosol. Decanoyl-[acyl-carrier protein]:malonyl-[acyl-carrier-protein] C-acyltransferase (decarboxylating) (EC 2.3.1.179, 2.3.1.41), encoded by NC_019748_1_1023802_1025031 or NC_019748_1_1466437_1467402 or NC_019748_1_245773_247245.
- H+ + Hexanoyl-ACP + Malonyl-acyl-carrierprotein- => CO2 + 3-oxooctanoyl-acp + ACP in the cytosol. hexanoyl-[acyl-carrier protein]:malonyl-[acyl-carrier-protein] C-acyltransferase (decarboxylating) (EC 2.3.1.179, 2.3.1.41), encoded by NC_019748_1_1023802_1025031 or NC_019748_1_1466437_1467402 or NC_019748_1_245773_247245.
- H2O + Dodecanoyl-ACP => H+ + ACP + ddca in the cytosol. Dodecanoyl-[acyl-carrier-protein] hydrolase (EC 3.1.2.21), encoded by NC_019748_1_3321211_3323508 or NC_019748_1_4736581_4734368 or NC_019765_1_283490_285493 or NC_019765_1_302594_305059.
- H+ + NADPH + 3-oxo-cis-dodec-5-enoyl-[acyl-carrier protein] <=> NADP + (R)-3-hydroxy-cis-dodec-5-enoyl-[acyl-carrier protein] in the cytosol. 3-oxoacyl-[acyl-carrier-protein] reductase (n-C12:1) (EC 1.1.1.100), encoded by NC_019748_1_2458423_2459154.
- H+ + NADPH + 3-oxo-cis-myristol-7-eoyl-[acyl-carrier protein] <=> NADP + (R)-3-hydroxy-cis-myristol-7-eoyl-[acyl-carrier protein] in the cytosol. 3-oxoacyl-[acyl-carrier-protein] reductase (n-C14:1) (EC 1.1.1.100), encoded by NC_019748_1_2458423_2459154.
- H+ + NADPH + 3-oxo-cis-palm-9-eoyl-[acyl-carrier protein] <=> NADP + (R)-3-hydroxy-cis-palm-9-eoyl-[acyl-carrier protein] in the cytosol. 3-oxoacyl-[acyl-carrier-protein] reductase (n-C16:1) (EC 1.1.1.100), encoded by NC_019748_1_2458423_2459154.
- H+ + NADPH + 3-Oxooctadecanoyl-[acyl-carrier protein] <=> NADP + R-3-Hydroxyoctadecanoyl-acyl-carrierprotein- in the cytosol. 3-oxoacyl-[acyl-carrier-protein] reductase (n-C18:0) (EC 1.1.1.100), encoded by NC_019748_1_2458423_2459154.
- H+ + NADPH + 3-oxo-cis-vacc-11-enoyl-[acyl-carrier protein] <=> NADP + (R)-3-hydroxy-cis-vacc-11-enoyl-[acyl-carrier protein] in the cytosol. 3-oxoacyl-[acyl-carrier-protein] reductase (n-C18:1) (EC 1.1.1.100), encoded by NC_019748_1_2458423_2459154.
- H2O + Decanoyl-ACP => H+ + ACP + Decanoate in the cytosol. fatty-acyl-ACP hydrolase (EC 3.1.2.14), no gene assigned.
- H2O + Myristoyl-ACP => H+ + ACP + Myristic acid in the cytosol. fatty-acyl-ACP hydrolase (EC 3.1.2.14), no gene assigned.
- H2O + Octanoyl-ACP => H+ + ACP + octanoate in the cytosol. fatty-acyl-ACP hydrolase (EC 3.1.2.14), no gene assigned.
- H2O + Octadecanoyl-ACP => H+ + ACP + ocdca in the cytosol. fatty-acyl-ACP hydrolase (EC 3.1.2.14), no gene assigned.
- H2O + Stearoyl-[acyl-carrier protein] => H+ + ACP + ocdca in the cytosol. RXN-9548 (EC 3.1.2.14), no gene assigned.

Subsystem: petroselinate biosynthesis